One subsystem of iFF708 (Sophlechim/Modelagem-in-silico-de-plataformas-microbianas-em-escala-gen-mica), a genome-scale metabolic model of Saccharomyces cerevisiae S288C: 38 reactions and 28 genes.

1. Glycerol-3-phosphate acyltransferase
   glycerone phosphate_C3H7O6P + 0.27 hexadecanoyl-[acp]_C16H31OSR + 0.017 decanoyl-[acp]_C10H19OSR + 0.1 myristoyl-[acp]_C14H27OSR + 0.169 palmitoyl-[acp]_C16H31OSR + 0.055 stearoyl-[acp]_C18H35OSR + 0.235 oleoyl-[acp]_C18H33OSR + 0.093 alpha-linolenoyl-[acp]_C18H29OSR + 0.062 dodecanoyl-[acp]_C12H23OSR → acylglycerone phosphates + acyl-carrier protein_HSR  (cytosol)

2. Gcyldihydroxyacetonephosphate reductase
   NADPH_C21H30N7O17P3 + acylglycerone phosphates → NADP(+)_C21H28N7O17P3 + acyl-sn-glycerol 3-phosphates_C4H8O7PR  (cytosol)

3. 1-acylglycerol-3-phosphate acyltransferase
   0.27 hexadecanoyl-[acp]_C16H31OSR + 0.017 decanoyl-[acp]_C10H19OSR + 0.1 myristoyl-[acp]_C14H27OSR + 0.169 palmitoyl-[acp]_C16H31OSR + 0.055 stearoyl-[acp]_C18H35OSR + acyl-sn-glycerol 3-phosphates_C4H8O7PR + 0.235 oleoyl-[acp]_C18H33OSR + 0.093 alpha-linolenoyl-[acp]_C18H29OSR + 0.062 dodecanoyl-[acp]_C12H23OSR → phosphatidate_C5H7O8PR2 + acyl-carrier protein_HSR  (cytosol)

4. Diacylglycerol pyrophosphate phosphatase 1, EC 3.1.3.-
   phosphatidate_C5H7O8PR2 → phosphate_H3O4P + diglycerides_C5H6O5R2  (cytosol)
   Genes: DPP1 [YDR284C]

5. Choline/ethanolaminephosphotransferase 1, EC 2.7.8.1
   CDP-ethanolamine_C11H20N4O11P2 + diglycerides_C5H6O5R2 ⇌ phosphatidylethanolamines_C7H12NO8PR2 + CMP_C9H14N3O8P  (cytosol)
   Genes: EPT1 [YHR123W]

6. CDP-diacylglycerol--serine O-phosphatidyltransferase, EC 2.7.8.8
   L-serine_C3H7NO3 + CDP-diacylglycerol_C14H19N3O15P2R2 ⇌ phosphatidylserine_C8H12NO10PR2 + CMP_C9H14N3O8P  (cytosol)
   Genes: CHO1 [YER026C]

7. Phosphatidylserine decarboxylase proenzyme 2, EC 4.1.1.65
   phosphatidylserine_C8H12NO10PR2 → phosphatidylethanolamines_C7H12NO8PR2 + CO2_CO2  (cytosol)
   Genes: PSD2 [YGR170W]

8. Phosphatidylethanolamine N-methyltransferase, EC 2.1.1.17
   phosphatidylethanolamines_C7H12NO8PR2 + S-adenosyl-L-methionine_C15H22N6O5S → S-adenosyl-L-homocysteine_C14H20N6O5S + phosphatidyl-N-methylethanolamine_C8H14NO8PR2  (cytosol)
   Genes: CHO2 [YGR157W]

9. Methylene-fatty-acyl-phospholipid synthase, EC 2.1.1.16
   phosphatidyl-N-methylethanolamine_C8H14NO8PR2 + S-adenosyl-L-methionine_C15H22N6O5S → S-adenosyl-L-homocysteine_C14H20N6O5S + phosphatidyl-N-dimethylethanolamine_C9H16NO8PR2  (cytosol)
   Genes: OPI3 [YJR073C]

10. Methylene-fatty-acyl-phospholipid synthase, EC 2.1.1.16
   phosphatidyl-N-dimethylethanolamine_C9H16NO8PR2 + S-adenosyl-L-methionine_C15H22N6O5S → phosphatidylcholines_C10H19NO8PR2 + S-adenosyl-L-homocysteine_C14H20N6O5S  (cytosol)
   Genes: OPI3 [YJR073C]

11. Cholinephosphotransferase 1, EC 2.7.8.2
   CDP-choline_C14H26N4O11P2 + diglycerides_C5H6O5R2 → phosphatidylcholines_C10H19NO8PR2 + CMP_C9H14N3O8P  (cytosol)
   Genes: CPT1 [YNL130C]

12. Phosphatidate cytidylyltransferase, EC 2.7.7.41
   CTP_C9H16N3O14P3 + phosphatidate_C5H7O8PR2 ⇌ diphosphate_H4O7P2 + CDP-diacylglycerol_C14H19N3O15P2R2  (cytosol)
   Genes: CDS1 [YBR029C]

13. CDP-diacylglycerol--inositol 3-phosphatidyltransferase, EC 2.7.8.11
   CDP-diacylglycerol_C14H19N3O15P2R2 + myo-inositol_C6H12O6 → 1-phosphatidyl-1D-myo-inositols_C11H17O13PR2 + CMP_C9H14N3O8P  (cytosol)
   Genes: PIS1 [YPR113W]

14. Phosphatidylinositol 4-kinase TOR2, EC 2.7.11.1
   1-phosphatidyl-1D-myo-inositols_C11H17O13PR2 + ATP_C10H16N5O13P3 → 1-phosphatidyl-1D-myo-inositol 3-phosphates_C11H18O16P2R2 + ADP_C10H15N5O10P2  (cytosol)
   Genes: TOR2 [YKL203C]

15. Phosphatidylinositol kinase homolog TOR1, EC 2.7.11.1
   1-phosphatidyl-1D-myo-inositols_C11H17O13PR2 + ATP_C10H16N5O13P3 → 1-phosphatidyl-1D-myo-inositol 3-phosphates_C11H18O16P2R2 + ADP_C10H15N5O10P2  (cytosol)
   Genes: TOR1 [YJR066W]

16. Phosphatidylinositol 4-kinase STT4, EC 2.7.1.67
   1-phosphatidyl-1D-myo-inositols_C11H17O13PR2 + ATP_C10H16N5O13P3 → 1-phosphatidyl-1D-myo-inositol 4-phosphates_C11H18O16P2R2 + ADP_C10H15N5O10P2  (cytosol)
   Genes: STT4 [YLR305C]

17. 1-phosphatidylinositol-3-phosphate 5-kinase FAB1, EC 2.7.1.150
   1-phosphatidyl-1D-myo-inositol 4-phosphates_C11H18O16P2R2 + ATP_C10H16N5O13P3 → 1-phosphatidyl-1D-myo-inositol 4,5-bisphosphates_C11H19O19P3R2 + ADP_C10H15N5O10P2  (cytosol)
   Genes: FAB1 [YFR019W]

18. 1-phosphatidylinositol-4,5-bisphosphate phosphodiesterase 1, EC 3.1.4.11
   1-phosphatidyl-1D-myo-inositol 4,5-bisphosphates_C11H19O19P3R2 → diglycerides_C5H6O5R2 + 1D-myo-inositol 1,4,5-trisphosphate_C6H15O15P3  (cytosol)
   Genes: PLC1 [YPL268W]

19. Probable phosphatidylinositol-4-phosphate 5-kinase MSS4, EC 2.7.1.68
   1-phosphatidyl-1D-myo-inositol 4-phosphates_C11H18O16P2R2 + ATP_C10H16N5O13P3 → 1-phosphatidyl-1D-myo-inositol 4,5-bisphosphates_C11H19O19P3R2 + ADP_C10H15N5O10P2  (cytosol)
   Genes: MSS4 [YDR208W]

20. Phosphatidylinositol 4-kinase PIK1, EC 2.7.1.67
   1-phosphatidyl-1D-myo-inositols_C11H17O13PR2 + ATP_C10H16N5O13P3 → 1-phosphatidyl-1D-myo-inositol 4-phosphates_C11H18O16P2R2 + ADP_C10H15N5O10P2  (cytosol)
   Genes: PIK1 [YNL267W]

21. Phosphatidylinositol 3-kinase VPS34, EC 2.7.1.137
   1-phosphatidyl-1D-myo-inositols_C11H17O13PR2 + ATP_C10H16N5O13P3 → 1-phosphatidyl-1D-myo-inositol 3-phosphates_C11H18O16P2R2 + ADP_C10H15N5O10P2  (cytosol)
   Genes: VPS34 [YLR240W]

22. Probable 1-acyl-sn-glycerol-3-phosphate acyltransferase, EC 2.3.1.51
   0.27 hexadecanoyl-[acp]_C16H31OSR + 0.017 decanoyl-[acp]_C10H19OSR + 0.1 myristoyl-[acp]_C14H27OSR + 0.169 palmitoyl-[acp]_C16H31OSR + 0.055 stearoyl-[acp]_C18H35OSR + acyl-sn-glycerol 3-phosphates_C4H8O7PR + 0.235 oleoyl-[acp]_C18H33OSR + 0.093 alpha-linolenoyl-[acp]_C18H29OSR + 0.062 dodecanoyl-[acp]_C12H23OSR → phosphatidate_C5H7O8PR2 + acyl-carrier protein_HSR  (cytosol)
   Genes: SLC1 [YDL052C]

23. Inositol-3-phosphate synthase, EC 5.5.1.4
   alpha-D-glucose 6-phosphate_C6H13O9P → 1D-myo-inositol 3-phosphate_C6H13O9P  (cytosol)
   Genes: INO1 [YJL153C]

24. Inositol monophosphatase 1, EC 3.1.3.25
   1D-myo-inositol 3-phosphate_C6H13O9P → phosphate_H3O4P + myo-inositol_C6H12O6  (cytosol)
   Genes: INM1 [YHR046C]

25. Glycerol-3-phosphate acyltransferase
   0.27 hexadecanoyl-[acp]_C16H31OSR + 0.017 decanoyl-[acp]_C10H19OSR + sn-glycerol 3-phosphate_C3H9O6P + 0.1 myristoyl-[acp]_C14H27OSR + 0.169 palmitoyl-[acp]_C16H31OSR + 0.055 stearoyl-[acp]_C18H35OSR + 0.235 oleoyl-[acp]_C18H33OSR + 0.093 alpha-linolenoyl-[acp]_C18H29OSR + 0.062 dodecanoyl-[acp]_C12H23OSR → acyl-sn-glycerol 3-phosphates_C4H8O7PR + acyl-carrier protein_HSR  (cytosol)

26. Glycerol-3-phosphate acyltransferase
   glycerone phosphate_C3H7O6P + 0.27 hexadecanoyl-[acp]_C16H31OSR + 0.017 decanoyl-[acp]_C10H19OSR + 0.1 myristoyl-[acp]_C14H27OSR + 0.169 palmitoyl-[acp]_C16H31OSR + 0.055 stearoyl-[acp]_C18H35OSR + 0.235 oleoyl-[acp]_C18H33OSR + 0.093 alpha-linolenoyl-[acp]_C18H29OSR + 0.062 dodecanoyl-[acp]_C12H23OSR → acylglycerone phosphates + acyl-carrier protein_HSR  (cytosol)

27. Glycerol-3-phosphate acyltransferas
   0.27 hexadecanoyl-[acp]_C16H31OSR + 0.017 decanoyl-[acp]_C10H19OSR + sn-glycerol 3-phosphate_C3H9O6P + 0.1 myristoyl-[acp]_C14H27OSR + 0.169 palmitoyl-[acp]_C16H31OSR + 0.055 stearoyl-[acp]_C18H35OSR + 0.235 oleoyl-[acp]_C18H33OSR + 0.093 alpha-linolenoyl-[acp]_C18H29OSR + 0.062 dodecanoyl-[acp]_C12H23OSR → acyl-sn-glycerol 3-phosphates_C4H8O7PR + acyl-carrier protein_HSR  (cytosol)

28. Choline kinase, EC 2.7.1.32
   choline_C5H14NO + ATP_C10H16N5O13P3 → choline phosphate_C5H14NO4P + ADP_C10H15N5O10P2  (cytosol)
   Genes: CKI1 [YLR133W]

29. Choline-phosphate cytidylyltransferase, EC 2.7.7.15
   CTP_C9H16N3O14P3 + choline phosphate_C5H14NO4P → diphosphate_H4O7P2 + CDP-choline_C14H26N4O11P2  (cytosol)
   Genes: PCT1 [YGR202C]

30. Ethanolamine kinase, EC 2.7.1.82
   ATP_C10H16N5O13P3 + ethanolamine_C2H7NO → ethanolamine phosphate_C2H8NO4P + ADP_C10H15N5O10P2  (cytosol)
   Genes: EKI1 [YDR147W]

31. Ethanolamine-phosphate cytidylyltransferase, EC 2.7.7.14
   CTP_C9H16N3O14P3 + ethanolamine phosphate_C2H8NO4P → diphosphate_H4O7P2 + CDP-ethanolamine_C11H20N4O11P2  (cytosol)
   Genes: ECT1 [YGR007W]

32. Phosphatidate cytidylyltransferase, EC 2.7.7.41
   CTP_C9H16N3O14P3 + phosphatidate_C5H7O8PR2 ⇌ CDP-diacylglycerol_C14H19N3O15P2R2 + diphosphate_H4O7P2  (mitochondrion)
   Genes: CDS1 [YBR029C]

33. CDP-diacylglycerol--serine O-phosphatidyltransferase, EC 2.7.8.8
   CDP-diacylglycerol_C14H19N3O15P2R2 + L-serine_C3H7NO3 ⇌ CMP_C9H14N3O8P + phosphatidylserine_C8H12NO10PR2  (mitochondrion)
   Genes: CHO1 [YER026C]

34. CDP-diacylglycerol--glycerol-3-phosphate 3-phosphatidyltransferase, EC 2.7.8.5
   sn-glycerol 3-phosphate_C3H9O6P + CDP-diacylglycerol_C14H19N3O15P2R2 ⇌ CMP_C9H14N3O8P + phosphatidylglycerophosphate_C8H14O13P2R2  (mitochondrion)
   Genes: PGS1 [YCL004W]

35. Phosphatidylglycerol phosphate phosphatase A, EC 3.1.3.27
   phosphatidylglycerophosphate_C8H14O13P2R2 → phosphate_H3O4P + phosphatidylglycerol_C8H13O10PR2  (mitochondrion)

36. Cardiolipin synthetase, EC 2.7.8.-
   CDP-diacylglycerol_C14H19N3O15P2R2 + phosphatidylglycerol_C8H13O10PR2 → cardiolipin_C13H18O17P2R4 + CMP_C9H14N3O8P  (mitochondrion)
   Genes: CRD1 [YDL142C]

37. Phosphatidylserine decarboxylase proenzyme 1, mitochondrial, EC 4.1.1.65
   phosphatidylserine_C8H12NO10PR2 → CO2_CO2 + phosphatidylethanolamines_C7H12NO8PR2  (mitochondrion)
   Genes: PSD1 [YNL169C]

38. Lipid phosphate phosphatase 1, EC 3.1.3.-
   diacylglycerol pyrophosphate → phosphate_H3O4P + phosphatidate_C5H7O8PR2  (cytosol)
   Genes: LPP1 [YDR503C]

Subsystem: Phospholipid biosynthesis